One subsystem of AGORA2 Staphylococcus aureus M0687, a genome-scale metabolic model of Staphylococcus aureus M0687, version 2.01: 4 reactions and 2 genes.

- H2O + Sucrose 6-phosphate -> D-Fructose + D-Glucose 6-phosphate in the cytosol. beta-fructofuranosidase (EC 3.2.1.26), no gene assigned.
- H2O + Maltose -> 2 D-glucose in the cytosol. Alpha-Glucosidase (EC 3.2.1.20), encoded by U37_RS10580.
- H2O + Maltose 6-phosphate -> D-Glucose 6-phosphate + D-glucose in the cytosol. maltose-6-phosphate hydrolase (EC 3.2.1.122), no gene assigned.
- H2O + alpha,alpha-Trehalose 6-phosphate -> D-Glucose 6-phosphate + D-glucose in the cytosol. trehalose-6-phosphate hydrolase (EC 3.2.1.93), encoded by U37_RS04990.

Genes: U37_RS10580, U37_RS04990

Subsystem: Starch and sucrose metabolism